One subsystem of AGORA2 Streptococcus agalactiae BSU133, a genome-scale metabolic model of Streptococcus agalactiae BSU133, version 2.01: 29 reactions and 28 genes.

reaction | equation | compartment | EC | gene rule | PMID
4-amino-4-deoxychorismate synthase | chorismate + L-glutamine -> 4-amino-4-deoxychorismate + L-glutamate | cytosol | 2.6.1.85 | 1105233.3.1299_21.peg or 1105233.3.1976_22.peg | -
4-aminobenzoate synthase | 4-amino-4-deoxychorismate -> 4-Aminobenzoate + H+ + Pyruvate | cytosol | 4.1.3.38 | 1105233.3.1976_22.peg | -
dihydropteroate synthase | 2-Amino-4-hydroxy-6-hydroxymethyl-7,8-dihydropteridine + 4-Aminobenzoate -> Dihydropteroate + H2O | cytosol | 2.5.1.15 | (SAG0103_RS117115 or WP_000690159.1) or aroA | -
dihydrofolate synthase | ATP + Dihydropteroate + L-glutamate -> ADP + 7,8-Dihydrofolate + H+ + phosphate | cytosol | 6.3.2.12 | 1105233.3.711_11_19.peg | -
dihydrofolate reductase | 7,8-Dihydrofolate + NADP+ <-> Folate + NADPH | cytosol | 1.5.1.3 | QOR44_RS06445 or WP_000358401.1 or SAG0103_RS115120 | -
Dihydrofolate Reductase | 7,8-Dihydrofolate + H+ + NADPH <-> NADP+ + 5,6,7,8-Tetrahydrofolate | cytosol | 1.5.1.3 | 1105233.3.1126_12.peg | -
5-Formyltetrahydrofolate:L-glutamate N-formiminotransferase | 5-formyltetrahydrofolate(2-) + L-glutamate <-> H+ + N-Formyl-L-glutamate + 5,6,7,8-Tetrahydrofolate | cytosol | - | fmt or SAG0103_RS115560 | -
TetrahydrofolateL-glutamate gamma-ligase (ADP-forming) | ATP + L-glutamate + 5,6,7,8-Tetrahydrofolate -> ADP + H+ + phosphate + Tetrahydrofolyl-[Glu](2) | cytosol | 6.3.2.17 | 1105233.3.711_11_19.peg | -
Formate-Tetrahydrofolate Ligase | ATP + Formate + 5,6,7,8-Tetrahydrofolate -> 10-Formyltetrahydrofolate + ADP + phosphate | cytosol | 6.3.2.17 | SAG0103_RS116835 or WP_000845309.1 | -
Folylpolyglutamate Synthetase (10Fthf) | 10-Formyltetrahydrofolate + ATP + 4 L-glutamate -> 10-formyltetrahydrofolate-[Glu](5) + ADP + 3 H2O + H+ + phosphate | cytosol | 6.3.2.17 | (WP_000222122.1 or SAG0103_RS117125) and SAG0103_RS117125 | -
Methenyltetrahydrofolate Cyclohydrolase | H2O + 5,10-Methenyltetrahydrofolate <-> 10-Formyltetrahydrofolate + H+ | cytosol | 3.5.4.9 | (SAG0103_RS116835 or WP_000845309.1) or (SAG0103_RS114110 and SAG0103_RS114110) | -
Glutamate formiminotransferase (EC 2.1.2.5) @ Glutamate formyltransferase | 5-Formiminotetrahydrofolate + L-glutamate <-> N-Formimidoyl-L-glutamate + H+ + 5,6,7,8-Tetrahydrofolate | cytosol | 2.1.2.5 | SAG0103_RS115560 or fmt | -
Glycine Cleavage System | Glycine + NAD+ + 5,6,7,8-Tetrahydrofolate -> CO2 + 5,10-Methylenetetrahydrofolate + NADH + Ammonium | cytosol | 2.1.2.10 | SAG0103_RS114535 or WP_000685111.1 | -
methylenetetrahydrofolate reductase NADPH2 | 5-Methyltetrahydrofolate + NADP+ <-> 2 H+ + 5,10-Methylenetetrahydrofolate + NADPH | cytosol | 1.5.1.20 | SAG0103_RS118220 | -
Methylenetetrahydrofolate Dehydrogenase (NADP) | 5,10-Methylenetetrahydrofolate + NADP+ <-> 5,10-Methenyltetrahydrofolate + NADPH | cytosol | 1.5.1.5 | SAG0103_RS114110 and SAG0103_RS114110 | -
aminomethyltransferase | 5-formyltetrahydrofolate(2-) + H+ <-> H2O + 5,10-Methenyltetrahydrofolate | cytosol | - | WP_000685111.1 or SAG0103_RS114535 | -
rxn03005 | N2-Formyl-N1-(5-phospho-D-ribosyl)glycinamide + 2 H+ + 5,6,7,8-Tetrahydrofolate <-> N1-(5-Phospho-D-ribosyl)glycinamide + H2O + 5,10-Methenyltetrahydrofolate | cytosol | - | SAG0103_RS114535 or WP_000685111.1 | -
dihydropteroate synthase | 2-Amino-4-hydroxy-6-hydroxymethyl-7,8-dihydropteridine diphosphate + 4-Aminobenzoate -> Dihydropteroate + Diphosphate | cytosol | 2.5.1.15 | 1105233.3.713.peg | -
alkaline phosphatase (Dihydroneopterin) | 7,8-dihydroneopterin 3-triphosphate(4-) + 3 H2O -> Dihydroneopterin + 2 H+ + 3 phosphate | cytosol | 3.1.3.1 | WP_000721267.1 | -
dihydroneopterin aldolase | Dihydroneopterin -> 2-Amino-4-hydroxy-6-hydroxymethyl-7,8-dihydropteridine + glycolaldehyde | cytosol | 4.1.2.25 | 1105233.3.714_7.peg | -
2-amino-4-hydroxy-6-hydroxymethyldihydropteridine diphosphokinase | 2-Amino-4-hydroxy-6-hydroxymethyl-7,8-dihydropteridine + ATP -> 2-Amino-4-hydroxy-6-hydroxymethyl-7,8-dihydropteridine diphosphate + AMP + H+ | cytosol | 2.7.6.3 | 1105233.3.715.peg | -
Meso-diaminopimelate D-dehydrogenase | meso-2,6-Diaminoheptanedioate + H2O + NADP+ <-> H+ + L-2-Amino-6-oxopimelate + NADPH + Ammonium | cytosol | 1.4.1.16 | WP_000200435.1 | -
Dihydroneopterin triphosphate pyrophosphatase | 7,8-dihydroneopterin 3-triphosphate(4-) + H2O -> Dihydroneopterin monophosphate + H+ + Diphosphate | cytosol | 3.6.1.- | - | -
Dihydroneopterin monophosphate dephosphorylase | Dihydroneopterin monophosphate + H2O -> Dihydroneopterin + phosphate | cytosol | 3.6.1.- | - | -
5-Formethyltetrahydrofolate Cyclo-Ligase | 5-formyltetrahydrofolate(2-) + ATP -> ADP + 5,10-Methenyltetrahydrofolate + phosphate | cytosol | 6.3.3.2 | WP_000412413.1 or SAG0103_RS119795 | -
GTP 7, 8-8, 9-Dihydrolase | GTP + H2O -> Formamidopyrimidine nucleoside triphosphate | cytosol | 3.5.4.16 | SAG0103_RS117120 | -
Formamidopyrimidine Nucleoside Triphosphate 7, 8-8, 9-Dihydrolase | Formamidopyrimidine nucleoside triphosphate + H2O -> 2,5-Diaminopyrimidine nucleoside triphosphate + Formate + H+ | cytosol | 3.5.4.16 | SAG0103_RS117120 | -
GTP 7, 8-8, 9-Dihydrolase | 2,5-Diaminopyrimidine nucleoside triphosphate -> 2,5-Diamino-6-(5-triphosphoryl-3,4-trihydroxy-2-oxopentyl)- amino-4-oxopyrimidine | cytosol | 3.5.4.16 | SAG0103_RS117120 | -
2-Amino-4-Hydroxy-6- (Erythro-1, 2, 3-Trihydroxypropyl) Dihydropteridine Triphosphate 7, 8-8, 9-Dihydrolase | 7,8-dihydroneopterin 3-triphosphate(4-) + H2O -> 2,5-Diamino-6-(5-triphosphoryl-3,4-trihydroxy-2-oxopentyl)- amino-4-oxopyrimidine | cytosol | 3.5.4.16 | SAG0103_RS117120 | -

Genes: fmt, SAG0103_RS115560, 1105233.3.1976_22.peg, 1105233.3.1299_21.peg, WP_000721267.1, WP_000200435.1, QOR44_RS06445, WP_000358401.1, SAG0103_RS115120, 1105233.3.1126_12.peg, 1105233.3.711_11_19.peg, 1105233.3.714_7.peg, SAG0103_RS117115, WP_000690159.1, aroA, 1105233.3.713.peg, WP_000685111.1, SAG0103_RS114535, WP_000222122.1, SAG0103_RS117125, WP_000412413.1, SAG0103_RS119795, SAG0103_RS116835, WP_000845309.1, 1105233.3.715.peg, SAG0103_RS118220, SAG0103_RS114110, SAG0103_RS117120

Subsystem: Folate metabolism